1952106.0 (lanl/friendlyNets): Galactose metabolism
Organism: Lachnospiraceae bacterium UBA5899
14 reactions and 20 genes.
The model file names no subsystems; reactions are grouped by the subsystem or pathway that their identifiers have in BiGG, VMH, KEGG or MetaCyc, so a group may be only a fragment of its pathway.

1. UDPglucose 4-epimerase, EC 5.1.3.2
   UDP-glucose <=> UDP-galactose  (cytosol)
   Genes: MCX4267096.1 or MCX4269223.1 or MCX4269861.1 or MCX4268069.1 or MCX4268729.1

2. UDP-D-galactopyranose furanomutase, EC 5.4.99.9
   UDP-galactose <=> UDP-D-galacto-1,4-furanose  (cytosol)
   Genes: MCX4268806.1 or MCX4267067.1

3. UDPglucose:alpha-D-galactose-1-phosphate uridylyltransferase, EC 2.7.7.12
   UDP-glucose + D-Galactose 1-phosphate <=> UDP-galactose + Glucose-1-phosphate  (cytosol)
   Genes: MCX4268541.1

4. Protein-N(pai)-phosphohistidine:sugar N(pai)-phosphotransferase, EC 2.7.1.69
   Dulcose + Protein N-pros-phosphohistidine <=> Protein histidine + Galactitol 1-phosphate  (cytosol)
   Genes: MCX4270356.1 or MCX4270356.1 or MCX4270356.1

5. Galactitol-1-phosphate:NAD oxidoreductase, EC 1.1.1.-, 1.1.1.251
   NAD + Galactitol 1-phosphate <=> NADH + H+ + D-Tagatose 6-phosphate  (cytosol)
   Genes: MCX4267472.1

6. ATP:D-tagatose-6-phosphate 1-phosphotransferase, EC 2.7.1.11, 2.7.1.144, 2.7.1.56
   D-Tagatose 6-phosphate + ATP => D-Tagatose 1,6-biphosphate + ADP + H+  (cytosol)
   Genes: MCX4269653.1 or MCX4268876.1 or MCX4267182.1

7. N-Acetyl-D-galactosamine 6-phosphate amidohydrolase, EC 3.5.1.25
   N-Acetyl-D-galactosamine 6-phosphate + H2O <=> D-Galactosamine 6-phosphate + Acetate  (cytosol)
   Genes: MCX4269885.1

8. a-galactosidase (stachyose), EC 3.2.1.22
   Stachyose + H2O => Galactose + Melitose  (cytosol)
   Genes: MCX4267463.1 or MCX4268441.1 or MCX4270245.1 or MCX4269559.1

9. melibiose galactohydrolase, EC 3.2.1.22
   Melibiose + H2O <=> D-Glucose + Galactose  (cytosol)
   Genes: MCX4267463.1 or MCX4268441.1 or MCX4270245.1 or MCX4269559.1

10. ATP:D-galactose 1-phosphotransferase, EC 2.7.1.6
   ATP + Galactose => ADP + H+ + D-Galactose 1-phosphate  (cytosol)
   Genes: MCX4268542.1

11. UTP:alpha-D-galactose-1-phosphate uridylyltransferase, EC 2.7.7.10
   D-Galactose 1-phosphate + UTP => PPi + UDP-galactose  (cytosol)
   Genes: MCX4268541.1

12. Raffinose galactohydrolase, EC 3.2.1.22
   Melitose + H2O => Sucrose + Galactose  (cytosol)
   Genes: MCX4267463.1 or MCX4268441.1 or MCX4270245.1 or MCX4269559.1

13. sucrose glucohydrolase, EC 3.2.1.10, 3.2.1.20, 3.2.1.48
   Sucrose + H2O => D-Glucose + D-Fructose  (cytosol)
   Genes: MCX4269689.1

14. rxn03838, EC 3.2.1.22
   Manninotriose + H2O => Galactose + Melibiose  (cytosol)
   Genes: MCX4267463.1 or MCX4268441.1 or MCX4270245.1 or MCX4269559.1

Genes: MCX4269653.1, MCX4268876.1, MCX4267182.1, MCX4267096.1, MCX4269223.1, MCX4269861.1, MCX4268069.1, MCX4268729.1, MCX4269689.1, MCX4268806.1, MCX4267067.1, MCX4270356.1, MCX4267463.1, MCX4268441.1, MCX4270245.1, MCX4269559.1, MCX4267472.1, MCX4268541.1, MCX4269885.1, MCX4268542.1